Valine, leucine and isoleucine biosynthesis in Croceibacter atlanticus (strain ATCC BAA-628 / HTCC2559 / KCTC 12090)
Subsystem of Path2Models BMID000000141338, a genome-scale metabolic model of Croceibacter atlanticus (strain ATCC BAA-628 / HTCC2559 / KCTC 12090). It holds 10 reactions and 10 genes.
The model assigns no subsystems; reactions are grouped by the KEGG pathway of their KEGG reaction, so a group may be only a fragment of its pathway. Arrows are two-way because the pipeline did not curate directions.

reaction | equation | compartment | EC | gene rule | PMID
MNXR5342_i: L-Valine:pyruvate aminotransferase | 3-methyl-2-oxobutanoate + L-alanine zwitterion <=> L-valine zwitterion + pyruvate | intracellular | 2.6.1.66 | CA2559_RS05270 or CA2559_RS07050 or CA2559_RS09515 or CA2559_RS12755 | -
MNXR385_i: pyruvate:2-oxobutanoate acetaldehydetransferase (decarboxylating) | H(+) + 2-oxobutanoate + pyruvate <=> (S)-2-hydroxy-2-ethyl-3-oxobutanoate + CO(2) | intracellular | 2.2.1.6, 4.1.3.18 | - | -
MNXR32586_i: L-Valine:2-oxoglutarate aminotransferase | 3-methyl-2-oxobutanoate + L-glutamate <=> L-valine zwitterion + 2-oxoglutarate | intracellular | 2.6.1.42, 2.6.1.6 | CA2559_RS05270 or CA2559_RS07050 or CA2559_RS09515 or CA2559_RS12755 or MetaCyc_GHTE_1066_MONOMER or MetaCyc_GHTE_1432_MONOMER or MetaCyc_GHTE_1433_MONOMER or MetaCyc_GHTE_1935_MONOMER | -
MNXR31743_i: L-Isoleucine:2-oxoglutarate aminotransferase | 2-oxoglutarate + L-isoleucine zwitterion <=> (S)-3-methyl-2-oxovalerate + L-glutamate | intracellular | 2.6.1.42, 2.6.1.67 | CA2559_RS05270 or CA2559_RS07050 or CA2559_RS09515 or CA2559_RS12755 or MetaCyc_GHTE_1066_MONOMER or MetaCyc_GHTE_1432_MONOMER or MetaCyc_GHTE_1433_MONOMER or MetaCyc_GHTE_1935_MONOMER | -
MNXR14982_i: L-Isoleucine:NAD+ oxidoreductase(deaminating) | H2O + L-isoleucine zwitterion + NAD(+) <=> H(+) + NADH(2-) + NH4(+) + (S)-3-methyl-2-oxovalerate | intracellular | 1.4.1.9 | CA2559_RS12755 or CA2559_RS05270 or CA2559_RS07050 or CA2559_RS09515 | -
MNXR1536_i: (R)-2,3-Dihydroxy-3-methylpentanoate hydro-lyase | H2O + (S)-3-methyl-2-oxovalerate <=> (2R,3R)-2,3-dihydroxy-3-methylpentanoate | intracellular | 4.2.1.9 | - | -
MNXR5732_i: L-leucine:NAD+ oxidoreductase (deaminating) | H(+) + NADH(2-) + NH4(+) + 4-methyl-2-oxopentanoate <=> L-leucine zwitterion + H2O + NAD(+) | intracellular | 1.4.1.9 | CA2559_RS12755 or CA2559_RS05270 or CA2559_RS07050 or CA2559_RS09515 or MetaCyc_GHTE_2602_MONOMER | -
MNXR31792_i: L-Leucine:2-oxoglutarate aminotransferase | 4-methyl-2-oxopentanoate + L-glutamate <=> L-leucine zwitterion + 2-oxoglutarate | intracellular | 2.6.1.42, 2.6.1.6, 2.6.1.67 | CA2559_RS05270 or CA2559_RS07050 or CA2559_RS09515 or CA2559_RS12755 or MetaCyc_GHTE_1066_MONOMER or MetaCyc_GHTE_1432_MONOMER or MetaCyc_GHTE_1433_MONOMER or MetaCyc_GHTE_1935_MONOMER | -
MNXR14818_i: L-Valine:NAD+ oxidoreductase(deaminating) | H(+) + NADH(2-) + NH4(+) + 3-methyl-2-oxobutanoate <=> L-valine zwitterion + H2O + NAD(+) | intracellular | 1.4.1.23, 1.4.1.9 | CA2559_RS12755 or CA2559_RS05270 or CA2559_RS07050 or CA2559_RS09515 | -
MNXR5058_i: L-threonine ammonia-lyase (2-oxobutanoate-forming) | NH4(+) + 2-oxobutanoate <=> L-threonine zwitterion | intracellular | 4.3.1.19 | MetaCyc_GHTE_2149_MONOMER | -